AGORA2 Escherichia coli 5 0588: Terpenoid backbone biosynthesis
Organism: Escherichia coli 5 0588
20 reactions and 16 genes.

1. 1-deoxy-D-xylulose 5-phosphate synthase (DXPS), EC 4.1.3.37
   Glyceraldehyde 3-phosphate + H+ + Pyruvate => CO2 + 1-deoxy-D-xylulose 5-phosphate  (cytosol)
   Genes: 869671.4.4351.peg
   MetaNetX MNXR55306

2. 1-deoxy-D-xylulose reductoisomerase, reversible (DXPRIr), EC 1.1.1.267
   1-deoxy-D-xylulose 5-phosphate + H+ + NADPH <=> 2-C-methyl-D-erythritol 4-phosphate + NADP+  (cytosol)
   Genes: EC50588_RS03840 or WP_000811923.1
   MetaNetX MNXR1818

3. 2-C-methyl-D-erythritol 4-phosphate cytidylyltransferase (MEPCT), EC 2.7.7.60
   2-C-methyl-D-erythritol 4-phosphate + CTP + H+ => 4-(cytidine 5-diphospho)-2-C-methyl-D-erythritol + Diphosphate  (cytosol)
   Genes: WP_000246138.1 or EC50588_RS13005
   MetaNetX MNXR69431

4. 4-(cytidine 5-diphospho)-2-C-methyl-D-erythritol kinase (CDPMEK), EC 2.7.1.148
   4-(cytidine 5-diphospho)-2-C-methyl-D-erythritol + ATP => 2-phospho-4-(cytidine 5-diphospho)-2-C-methyl-D-erythritol + ADP + H+  (cytosol)
   Genes: EC50588_RS00585
   MetaNetX MNXR1102

5. 2-C-methyl-D-erythritol 2,4-cyclodiphosphate synthase (MECDPS), EC 4.6.1.12
   2-phospho-4-(cytidine 5-diphospho)-2-C-methyl-D-erythritol => 2-C-methyl-D-erythritol 2,4-cyclodiphosphate + CMP  (cytosol)
   Genes: WP_001219242.1 or EC50588_RS13010
   MetaNetX MNXR3474

6. 2C-methyl-D-erythritol 2,4 cyclodiphosphate dehydratase (MECDPDH2), EC 1.17.7.1
   2-C-methyl-D-erythritol 2,4-cyclodiphosphate + NADH => 1-hydroxy-2-methyl-2-(E)-butenyl 4-diphosphate + H2O + NAD+  (cytosol)
   Genes: EC50588_RS0223905
   MetaNetX MNXR55700

7. 1-hydroxy-2-methyl-2-(E)-butenyl 4-diphosphate reductase (dmpp) (DMPPS), EC 1.17.1.2
   1-hydroxy-2-methyl-2-(E)-butenyl 4-diphosphate + H+ + NADH => Dimethylallyl diphosphate + H2O + NAD+  (cytosol)
   Genes: WP_001166395.1 or EC50588_RS04525
   MetaNetX MNXR68731

8. Dimethylallyl-diphosphate:aspulvinone-E dimethylallyltransferase (DMADPMAT)
   Aspulvinone E + 2 Dimethylallyl diphosphate <=> Aspulvinone H + 2 Diphosphate  (cytosol)
   Genes: EC50588_RS06525

9. 4-hydroxy-3-methylbut-2-enyl diphosphate reductase (NADP), reversible (DMPPS2r), EC 1.17.1.2
   1-hydroxy-2-methyl-2-(E)-butenyl 4-diphosphate + H+ + NADPH <=> Dimethylallyl diphosphate + H2O + NADP+  (cytosol)
   Genes: WP_001166395.1 or EC50588_RS04525
   MetaNetX MNXR71767

10. dimethylallyl-diphosphate:leachianone-G 2-dimethylallyltransferase (LCNGDMAT)
   Dimethylallyl diphosphate + Leachianone G <=> Diphosphate + Sophoraflavanone G  (cytosol)
   Genes: EC50588_RS05685

11. dimethylallyl-diphosphate:naringenin 8-dimethylallyltransferase (NGNDMAT)
   Dimethylallyl diphosphate + Naringenin <=> Flavaprenin + Diphosphate  (cytosol)
   Genes: EC50588_RS07110

12. 1-hydroxy-2-methyl-2-(E)-butenyl 4-diphosphate reductase (ipdp) (IPDPS), EC 1.17.1.2
   1-hydroxy-2-methyl-2-(E)-butenyl 4-diphosphate + H+ + NADH => H2O + Isopentenyl diphosphate + NAD+  (cytosol)
   Genes: EC50588_RS04525 or WP_001166395.1
   MetaNetX MNXR55660

13. geranylgeranyltranstransferase (GGTT), EC 2.5.1.81
   2-trans,6-trans,10-trans-geranylgeranyl diphosphate(3-) + Isopentenyl diphosphate => all-trans-Pentaprenyl diphosphate + Diphosphate  (cytosol)
   Genes: EC50588_RS10740
   MetaNetX MNXR71442

14. trans-pentaprenyltranstransferase (PPTT), EC 2.5.1.90
   Isopentenyl diphosphate + all-trans-Pentaprenyl diphosphate => all-trans-Hexaprenyl diphosphate + Diphosphate  (cytosol)
   Genes: EC50588_RS10740
   MetaNetX MNXR74519

15. trans-hexaprenyltranstransferase (HEXTT), EC 2.5.1.30
   all-trans-Hexaprenyl diphosphate + Isopentenyl diphosphate => all-trans-Heptaprenyl diphosphate + Diphosphate  (cytosol)
   Genes: EC50588_RS10740
   MetaNetX MNXR69238

16. all-trans-Heptaprenyltransferase (HETT), EC 2.5.1.90
   all-trans-Heptaprenyl diphosphate + Isopentenyl diphosphate => all-trans-Octaprenyl diphosphate + Diphosphate  (cytosol)
   Genes: EC50588_RS10740
   MetaNetX MNXR74518

17. prenyl transferase (PREN), EC 2.5.1.30
   Farnesyl diphosphate + 4 Isopentenyl diphosphate => all-trans-Heptaprenyl diphosphate + 4 Diphosphate  (cytosol)

18. isopentenyl-diphosphateNAD(P)+ oxidoreductase (IPDPS2), EC 1.17.1.2
   1-hydroxy-2-methyl-2-(E)-butenyl 4-diphosphate + H+ + NADPH => H2O + Isopentenyl diphosphate + NADP+  (cytosol)
   Genes: EC50588_RS04525 or WP_001166395.1
   MetaNetX MNXR57060

19. S-prenyl-L-cysteine:oxygen oxidoreductase (PCYSOR)
   H2O + O2 + Prenyl-L-cysteine => L-cysteine + Hydrogen peroxide + Prenal  (cytosol)
   Genes: WP_001295196.1

20. solanesyl-diphosphate:4-hydroxybenzoate nonaprenyltransferase (SDPNPT)
   4-hydroxybenzoate + all-trans-Nonaprenyl diphosphate; solanesyl diphosphate <=> Nonaprenyl-4-hydroxybenzoate + Diphosphate  (cytosol)
   Genes: EC50588_RS06525